One subsystem of Sedimentibacter.8_gf (freiburgermsu/MSCommunity), a genome-scale metabolic model of an organism or community that the file does not name: 7 reactions and 5 genes.
The model file names no subsystems; reactions are grouped by the subsystem or pathway that their identifiers have in BiGG, VMH, KEGG or MetaCyc, so a group may be only a fragment of its pathway.

- Malonyl-acyl-carrierprotein- + Malonyl-acp-methyl-ester <-> CO2 + ACP + 3-Ketoglutaryl-ACP-methyl-ester in the cytosol. 3-oxo-glutaryl-[acp] methyl ester synthase, encoded by fde5fbd4507f68a2eabc92fb449d9965_1261.
- NADPH + H+ + 3-Ketoglutaryl-ACP-methyl-ester <-> NADP + 3-Hydroxyglutaryl-ACP-methyl-ester in the cytosol. 3-oxo-glutaryl-[acp] methyl ester reductase (EC 1.1.1.100), encoded by fde5fbd4507f68a2eabc92fb449d9965_416.
- 3-Hydroxyglutaryl-ACP-methyl-ester -> H2O + Enoylglutaryl-ACP-methyl-esters in the cytosol. RXN-11477 (EC 4.2.1.59), encoded by fde5fbd4507f68a2eabc92fb449d9965_1034.
- NADPH + H+ + 3-Ketopimeloyl-ACP-methyl-esters <-> NADP + 3-hydroxypimeloyl-ACP-methyl-esters in the cytosol. 3-oxo-pimeloyl-[acp] methyl ester reductase (EC 1.1.1.100), encoded by fde5fbd4507f68a2eabc92fb449d9965_416.
- 3-hydroxypimeloyl-ACP-methyl-esters -> H2O + Enoylpimeloyl-ACP-methyl-esters in the cytosol. RXN-11481 (EC 4.2.1.59), encoded by fde5fbd4507f68a2eabc92fb449d9965_1034.
- NADPH + H+ + Enoylpimeloyl-ACP-methyl-esters <-> NADP + O-[S-(6-methoxycarbonylhexanoyl)pantetheine-4'-phosphoryl]-L-serine(1-) residue in the cytosol. RXN-11482 (EC 1.3.1.10), encoded by fde5fbd4507f68a2eabc92fb449d9965_479.
- 2 S-Adenosyl-L-methionine + L-Cysteine + Dethiobiotin -> L-Alanine + 2 L-Methionine + BIOT + 2 5'-Deoxyadenosine in the cytosol. biotin synthase (EC 2.8.1.6), encoded by fde5fbd4507f68a2eabc92fb449d9965_1021.

Subsystem: biotin biosynthesis I